One subsystem of EMBL GEMs Streptococcus parasanguinis ATCC 15912, a genome-scale metabolic model of Streptococcus parasanguinis ATCC 15912: 3 reactions and 2 genes.
The model file names no subsystems; reactions are grouped by the subsystem or pathway that their identifiers have in BiGG, VMH, KEGG or MetaCyc, so a group may be only a fragment of its pathway.

- L-Alanine + H2O + NAD+ -> H+ + NADH + Ammonium + Pyruvate in the cytosol. L-alanine dehydrogenase (EC 1.4.1.1), encoded by ald [WP_041818333_1].
- Glyceraldehyde 3-phosphate + L-Glutamine + Alpha-D-Ribose 5-phosphate -> L-Glutamate + H+ + 3 H2O + Phosphate + Pyridoxal 5'-phosphate in the cytosol. Pyridoxal-5-phosphate synthase, no gene assigned.
- N2-Acetyl-L-ornithine + L-Glutamate <-> N-Acetyl-L-glutamate + Ornithine in the cytosol. Ornithine transacetylase (EC 2.3.1.35), encoded by HMPREF0833_RS05345 [WP_013904065_1].

Genes: ald, HMPREF0833_RS05345

Subsystem: Amino Acid Metabolism